# Inositol phosphate metabolism - Thermotoga petrophila RKU-1
KEGG pathway tpt00562
Organism: Thermotoga petrophila RKU-1 (Prokaryotes > Bacteria > Thermotogota > Thermotoga)
Genes are placed on KEGG's reference pathway by orthology. The organism may not use every step.
Class: Metabolism > Carbohydrate metabolism

Reactions
* 1D-myo-Inositol 3-phosphate => myo-Inositol. 1D-myo-Inositol 3-phosphate + H2O <=> myo-Inositol + Orthophosphate (R01187, EC 3.1.3.25). Catalysed by myo-inositol-1(or 4)-monophosphatase: Tpet_1378.
* Inositol 1-phosphate => myo-Inositol. Inositol 1-phosphate + H2O <=> myo-Inositol + Orthophosphate (R01185, EC 3.1.3.25). Catalysed by myo-inositol-1(or 4)-monophosphatase: Tpet_1378.
* myo-Inositol <=> 2,4,6/3,5-Pentahydroxycyclohexanone. myo-Inositol + NAD+ <=> 2,4,6/3,5-Pentahydroxycyclohexanone + NADH + H+ (R01183, EC 1.1.1.18). Catalysed by myo-inositol 2-dehydrogenase / D-chiro-inositol 1-dehydrogenase: Tpet_0506.
* Glycerone phosphate => D-Glyceraldehyde 3-phosphate. D-Glyceraldehyde 3-phosphate <=> Glycerone phosphate (R01015, EC 5.3.1.1). Catalysed by triosephosphate isomerase (TIM): Tpet_0241.
* 2,4,6/3,5-Pentahydroxycyclohexanone => 3-Dehydro-scyllo-inosose. 2,4,6/3,5-Pentahydroxycyclohexanone + NAD+ <=> 3-Dehydro-scyllo-inosose + NADH + H+ (R11770, EC 1.1.1.-). Catalysed by scyllo-inosose 3-dehydrogenase: Tpet_0508.
* 3-Dehydro-scyllo-inosose => 5-Dehydro-L-gluconate. 3-Dehydro-scyllo-inosose + H2O <=> 5-Dehydro-L-gluconate (R11771, EC 3.7.1.-). Catalysed by 3-dehydro-scyllo-inosose hydrolase: Tpet_0507.
* 5-Dehydro-L-gluconate <=> D-Tagaturonate (R11772, EC 5.1.-.-). Catalysed by 5-keto-L-gluconate epimerase: Tpet_0504.
* 1D-myo-Inositol 3-phosphate => CDP-1L-myo-inositol. CTP + 1D-myo-Inositol 3-phosphate <=> Diphosphate + CDP-1L-myo-inositol (R09669, EC 2.7.7.74). Catalysed by 1L-myo-inositol 1-phosphate cytidylyltransferase: Tpet_1374.
* CDP-1L-myo-inositol + 1D-myo-Inositol 3-phosphate => Bis(1L-myo-inositol)-3,1'-phosphate 1-phosphate. CDP-1L-myo-inositol + 1D-myo-Inositol 3-phosphate <=> CMP + Bis(1L-myo-inositol)-3,1'-phosphate 1-phosphate (R09670, EC 2.7.8.34). Catalysed by CDP-L-myo-inositol myo-inositolphosphotransferase: Tpet_1375.
* myo-Inositol 4-phosphate => myo-Inositol. myo-Inositol 4-phosphate + H2O <=> myo-Inositol + Orthophosphate (R01186, EC 3.1.3.25). Catalysed by myo-inositol-1(or 4)-monophosphatase: Tpet_1378.
* D-Glucose 6-phosphate <=> 1D-myo-Inositol 3-phosphate (R07324, EC 5.5.1.4). Catalysed by myo-inositol-1-phosphate synthase: Tpet_1373.
* 1D-chiro-Inositol <=> 1-Keto-D-chiro-inositol. 1D-chiro-Inositol + NAD+ <=> 1-Keto-D-chiro-inositol + NADH + H+ (R09951, EC 1.1.1.369). Catalysed by myo-inositol 2-dehydrogenase / D-chiro-inositol 1-dehydrogenase: Tpet_0506.
